Xylene degradation in Listeria monocytogenes serotype 1/2a str. 95-0093
Subsystem of 1196177.3 (emmamglass/PATHGENN), a genome-scale metabolic model of Listeria monocytogenes serotype 1/2a str. 95-0093. It holds 4 reactions and 3 genes.
The model file names no subsystems; reactions are grouped by the subsystem or pathway that their identifiers have in BiGG, VMH, KEGG or MetaCyc, so a group may be only a fragment of its pathway.
The model names genes by KEGG entries, such as lmo:lmo2564. These are probably homologs, not this organism's own genes.

- 2-Hydroxy-5-methyl-cis,cis-muconate <=> 2-Oxo-5-methyl-cis-muconate in the cytosol. 2-Hydroxy-5-Methyl-Cis,Cis-Muconate 2-Oxo-5-Methyl-Cis-Muconate Isomerase (EC 5.3.2.-), encoded by lmo:lmo2564.
- 4-Methylcatechol + O2 => 2-Hydroxy-5-methyl-cis,cis-muconic semialdehyde + H+ in the cytosol. 4-Methylcatechol:oxygen 2,3-oxidoreductase(decyclizing) (EC 1.13.11.2), encoded by lmn:LM5578_0721.
- 3-Methylcatechol + O2 => 2-Hydroxy-6-oxo-hept-2,4-dienoate + H+ in the cytosol. 3-Methylcatechol:oxygen 2,3-oxidoreductase(decyclizing) (EC 1.13.11.2), encoded by lmn:LM5578_0721.
- NAD + CoA + Propanal <=> NADH + H+ + Propionyl-CoA in the cytosol. Propanal:Nad+ Oxidoreductase (Coa-Acylating) (EC 1.2.1.-, 1.2.1.87), encoded by lmn:LM5578_1238.

Genes: lmo:lmo2564, lmn:LM5578_0721, lmn:LM5578_1238